Glycine and Serine Metabolism in an organism or community that the file does not name
Subsystem of SRR9220374.asm1 (Gibbons-Lab/2021_microbiome_course_data), a genome-scale metabolic model of an organism or community that the file does not name. It holds 17 reactions and 29 genes.
The model file names no subsystems; reactions are grouped by the subsystem or pathway that their identifiers have in BiGG, VMH, KEGG or MetaCyc, so a group may be only a fragment of its pathway.

- 4-Hydroxy-L-threonine <-> Glycolaldehyde + Glycine in the cytosol. 4-hydroxy-L-threonine aldolase, encoded by k141_40_73.
- L-Serine + 5,6,7,8-Tetrahydrofolate <-> Glycine + H2O + 5,10-Methylenetetrahydrofolate in the cytosol. Glycine hydroxymethyltransferase, reversible (EC 2.1.2.1), encoded by k141_51_158 or k141_54_158.
- Acetyl-CoA + Glycine <-> L-2-Amino-3-oxobutanoate + Coenzyme A in the cytosol. Glycine C-acetyltransferase (EC 2.3.1.29, 2.3.1.37), encoded by k141_36_79.
- (S)-2-Hydroxyglutarate + Nicotinamide adenine dinucleotide <-> 2-Oxoglutarate + H+ + Nicotinamide adenine dinucleotide - reduced in the cytosol. (S)-alpha-hydroxyglutarate dehydrogenase (EC 1.1.1.272, 1.1.1.399), encoded by k141_78_95.
- Nicotinamide adenine dinucleotide phosphate + D-Serine <-> 2-Aminomalonate semialdehyde + H+ + Nicotinamide adenine dinucleotide phosphate - reduced in the cytosol. D-serine dehydrogenase, encoded by k141_70_35.
- Nicotinamide adenine dinucleotide phosphate + L-Serine <-> 2-Aminomalonate semialdehyde + H+ + Nicotinamide adenine dinucleotide phosphate - reduced in the cytosol. L-serine dehydrogenase (EC 1.1.1.276), encoded by k141_70_35.
- ATP + (R)-Glycerate -> D-Glycerate 2-phosphate + ADP + H+ in the cytosol. Glycerate kinase (EC 2.7.1.165, 2.7.1.31), encoded by k141_16_137 or k141_22_12 or k141_47_126.
- L-Aspartate 4-semialdehyde + H+ + Nicotinamide adenine dinucleotide - reduced -> L-Homoserine + Nicotinamide adenine dinucleotide in the cytosol. Homoserine dehydrogenase  NADH   irreversible (EC 1.1.1.3), encoded by k141_12_31.
- 3-Phospho-D-glycerate + Nicotinamide adenine dinucleotide -> 3-Phosphohydroxypyruvate + H+ + Nicotinamide adenine dinucleotide - reduced in the cytosol. Phosphoglycerate dehydrogenase (EC 1.1.1.95), encoded by k141_36_15 or k141_78_14 or k141_78_95.
- 3-Phosphohydroxypyruvate + L-Glutamate -> 2-Oxoglutarate + O-Phospho-L-serine in the cytosol. Phosphoserine transaminase (EC 2.6.1.52), encoded by k141_40_32.
- H2O + O-Phospho-L-serine -> Phosphate + L-Serine in the cytosol. Phosphoserine phosphatase (L-serine) (EC 3.1.3.3), encoded by k141_17_128 or k141_84_19.
- L-Serine -> Ammonium + Pyruvate in the cytosol. L-serine deaminase (EC 4.3.1.15, 4.3.1.17, 4.3.1.19), encoded by k141_16_163 or k141_33_48 or k141_47_119 or k141_47_124 or k141_70_310 or k141_79_8 or (k141_16_163 and k141_70_310).
- H2O + O-Phospho-L-serine -> Phosphate + L-Serine in the periplasm. Phospho-L-serine phosphatase (periplasmic) (EC 3.1.3.3), encoded by k141_55_81 or k141_80_119.
- H2O + O2 + Sarcosine -> Formaldehyde + Glycine + Hydrogen peroxide in the cytosol. Sarcosine oxidase (EC 1.5.3.1), encoded by k141_51_155 or k141_91_129.
- D-Serine -> Ammonium + Pyruvate in the cytosol. D-serine deaminase (EC 4.3.1.18), encoded by k141_54_3 or k141_70_310.
- (S)-2-Hydroxyglutarate + O2 -> 2-Oxoglutarate + Hydrogen peroxide in the cytosol. S-2-hydroxyglutarate oxidase, encoded by k141_16_28.
- Nicotinamide adenine dinucleotide + L-Threonine -> L-2-Amino-3-oxobutanoate + H+ + Nicotinamide adenine dinucleotide - reduced in the cytosol. L-threonine dehydrogenase (EC 1.1.1.103), encoded by k141_36_52 or k141_36_78.

Genes: k141_40_73, k141_78_95, k141_70_35, k141_51_158, k141_54_158, k141_36_79, k141_16_137, k141_22_12, k141_47_126, k141_12_31, k141_36_15, k141_78_14, k141_40_32, k141_17_128, k141_84_19, k141_55_81, k141_80_119, k141_51_155, k141_91_129, k141_54_3, k141_70_310, k141_16_163, k141_33_48, k141_47_119, k141_47_124, k141_79_8, k141_16_28, k141_36_52, k141_36_78